L-phenylalanine degradation II (anaerobic) in an organism or community that the file does not name
Subsystem of 382_genome (pavan-kumar-s/community_modelling), a genome-scale metabolic model of an organism or community that the file does not name. It holds 4 reactions and 8 genes.

- 2-Oxoglutarate + L-Tryptophan <=> L-Glutamate + Indolepyruvate in the cytosol. L-Tryptophan:2-oxoglutarate aminotransferase (EC 2.6.1.27), encoded by NODE_1_2855921_2857111 or NODE_2_78415_77228.
- 2-Oxoglutarate + L-Phenylalanine <=> L-Glutamate + Phenylpyruvate in the cytosol. L-Phenylalanine:2-oxoglutarate aminotransferase (EC 2.6.1.57), encoded by NODE_1_2855921_2857111 or NODE_2_78415_77228.
- 2-Oxoglutarate + 5-Hydroxy-L-tryptophan <=> L-Glutamate + 5-Hydroxyindolepyruvate in the cytosol. 5-Hydroxy-L-tryptophan:2-oxoglutarate aminotransferase (EC 2.6.1.27), encoded by NODE_1_2855921_2857111 or NODE_2_78415_77228.
- H2O + NAD + alpha-Tolualdehyde <=> H+ + NADH + PACT in the cytosol. Phenylacetaldehyde:NAD+ oxidoreductase (EC 1.2.1.5), encoded by NODE_1_39942_41363 or NODE_1_3634426_3632957 or NODE_1_1273578_1275023 or NODE_1_2304621_2303086 or NODE_1_16420_17856 or NODE_1_124118_122715.